Pathway: Biosynthesis of cofactors - Candidatus Nanosynbacter sp. HMT-352
KEGG pathway nanh01240
Organism: Candidatus Nanosynbacter sp. HMT-352 (Prokaryotes > Bacteria > Bacteria incertae sedis > Nanosynbacter)
Genes are placed on KEGG's reference pathway by orthology. The organism may not use every step.
Only part of this genome's gene assignments is listed here.
Class: Pathway map

Reactions:
* L-Glutamate => L-Glutamyl-tRNA(Glu). tRNA(Glu) + L-Glutamate + ATP <=> L-Glutamyl-tRNA(Glu) + Diphosphate + AMP (R05578, EC 6.1.1.17). Catalysed by glutamyl-tRNA synthetase: gltX (LR957_01065).
* (S)-Dihydroorotate => Orotate. (S)-Dihydroorotate + Quinone <=> Orotate + Hydroquinone (R01868, EC 1.3.5.2). Catalysed by dihydroorotate dehydrogenase: pyrD (LR957_00385).
* UMP <=> UDP. ATP + UMP <=> ADP + UDP (R00158, EC 2.7.4.22). Catalysed by uridylate kinase: pyrH (LR957_03630).
* Nicotinate => Nicotinate D-ribonucleotide. Nicotinate D-ribonucleotide + Diphosphate + ADP + Orthophosphate <=> Nicotinate + 5-Phospho-alpha-D-ribose 1-diphosphate + ATP + H2O + H+ (R01724, EC 6.3.4.21). Catalysed by nicotinate phosphoribosyltransferase: pncB (LR957_02675).
